One subsystem of Path2Models BMID000000142196, a genome-scale metabolic model of Streptococcus suis D12: 3 reactions and 3 genes.
The model assigns no subsystems; reactions are grouped by the KEGG pathway of their KEGG reaction, so a group may be only a fragment of its pathway. Arrows are two-way because the pipeline did not curate directions.

reaction | equation | compartment | EC | gene rule | PMID
Acetyl-CoA:acetyl-CoA C-acetyltransferase | CoA + acetoacetyl-CoA(4-) <-> 2 acetyl-CoA(4-) | intracellular | 2.3.1.16, 2.3.1.9 | SSUD12_1595 | -
acetaldehyde:NAD+ oxidoreductase (CoA-acetylating) | H(+) + NADH(2-) + acetyl-CoA(4-) <-> CoA + acetaldehyde + NAD(+) | intracellular | 1.2.1.10 | SSUD12_0257 | -
R03966 | (3E)-2-oxohex-3-enedioate <-> (3E)-2-oxohex-3-enedioate | intracellular | 5.3.2.-, 5.3.2.6 | SSUD12_0947 | -

Subsystem: Benzoate degradation